Latilactobacillus_fuchuensis_ELA214068__testmultiplegenomes.RAST.fbamodel (TheMEMOLab/SalmonMicrobialGenomeAtlas_SMGA): Starch and sucrose metabolism
Organism: Latilactobacillus fuchuensis
7 reactions and 9 genes.
The model file names no subsystems; reactions are grouped by the subsystem or pathway that their identifiers have in BiGG, VMH, KEGG or MetaCyc, so a group may be only a fragment of its pathway.

1. alpha,alpha-Trehalose:orthophosphate beta-D-glucosyltransferase, EC 2.4.1.64
   Phosphate + TRHL <-> D-Glucose + beta-D-Glucose 1-phosphate  (cytosol_0)
   Genes: Latilactobacillus_fuchuensis_ELA214068__testmultiplegenomes.RAST.CDS.1390

2. Maltose phosphate 1 beta D glucosyltransferase, EC 2.4.1.8
   Phosphate + Maltose <-> D-Glucose + beta-D-Glucose 1-phosphate  (cytosol_0)
   Genes: Latilactobacillus_fuchuensis_ELA214068__testmultiplegenomes.RAST.CDS.1390

3. alpha,alpha-Trehalose-6-phosphate phosphoglucohydrolase, EC 3.2.1.122, 3.2.1.93
   H2O + Trehalose 6-phosphate <-> D-Glucose + D-glucose-6-phosphate  (cytosol_0)
   Genes: Latilactobacillus_fuchuensis_ELA214068__testmultiplegenomes.RAST.CDS.1556

4. Maltodextrin glucosidase (maltotriose), EC 2.4.1.8, 3.2.1.20
   H2O + Amylotriose <-> D-Glucose + Maltose  (cytosol_0)
   Genes: Latilactobacillus_fuchuensis_ELA214068__testmultiplegenomes.RAST.CDS.1050 or Latilactobacillus_fuchuensis_ELA214068__testmultiplegenomes.RAST.CDS.1771

5. maltose glucohydrolase, EC 3.2.1.20
   H2O + Maltose -> 2 D-Glucose  (cytosol_0)
   Genes: (Latilactobacillus_fuchuensis_ELA214068__testmultiplegenomes.RAST.CDS.1050 or Latilactobacillus_fuchuensis_ELA214068__testmultiplegenomes.RAST.CDS.1771) or Latilactobacillus_fuchuensis_ELA214068__testmultiplegenomes.RAST.CDS.1391

6. beta-D-Glucose 1-phosphate 1,6-phosphomutase, EC 5.4.2.6
   beta-D-Glucose 1-phosphate <-> beta-D-Glucose 6-phosphate  (cytosol_0)
   Genes: Latilactobacillus_fuchuensis_ELA214068__testmultiplegenomes.RAST.CDS.1389

7. cellobiose glucohydrolase, EC 3.2.1.21, 3.2.1.74
   H2O + CELB -> 2 D-Glucose  (cytosol_0)
   Genes: Latilactobacillus_fuchuensis_ELA214068__testmultiplegenomes.RAST.CDS.460 or Latilactobacillus_fuchuensis_ELA214068__testmultiplegenomes.RAST.CDS.1844 or Latilactobacillus_fuchuensis_ELA214068__testmultiplegenomes.RAST.CDS.783